One subsystem of 1522.0 (lanl/friendlyNets), a genome-scale metabolic model of [Clostridium] innocuum: 14 reactions and 33 genes.
The model file names no subsystems; reactions are grouped by the subsystem or pathway that their identifiers have in BiGG, VMH, KEGG or MetaCyc, so a group may be only a fragment of its pathway.

- H2O + 2 ATP + CO2 + NH3 -> Carbamoylphosphate + 2 ADP + Phosphate + 3 H+ in the cytosol. Carbon-dioxide:ammonia ligase (ADP-forming,carbamate-phosphorylating) (EC 6.3.4.16, 6.3.4.16-), encoded by QQR26439.1.
- O2 + H2O + L-Aspartate -> NH3 + H2O2 + Oxaloacetate in the cytosol. L-Aspartic acid:oxygen oxidoreductase (deaminating) (EC 1.4.3.16, 1.4.3.2), encoded by QQR28210.1.
- 2-Oxoglutarate + L-Aspartate <-> L-Glutamate + Oxaloacetate in the cytosol. L-Aspartate:2-oxoglutarate aminotransferase (EC 2.6.1.1), encoded by QQR25833.1 or QQR26748.1 or QQR28024.1 or QQR24476.1 or QQR26691.1 or QQR27932.1 or QQR27330.1 or QQR24476.1.
- L-Glutamine + D-fructose-6-phosphate <-> L-Glutamate + D-Glucosamine phosphate in the cytosol. L-glutamine:D-fructose-6-phosphate isomerase (deaminating) (EC 2.6.1.16), encoded by QQR27774.1.
- ATP + NH3 + L-Glutamate -> ADP + Phosphate + L-Glutamine + H+ in the cytosol. L-Glutamate:ammonia ligase (ADP-forming) (EC 6.3.1.2), encoded by QQR27152.1 or QQR26620.1 or QQR26625.1 or QQR26441.1.
- L-Glutamine + H2O + ATP + L-Aspartate -> L-Asparagine + PPi + AMP + L-Glutamate + 2 H+ in the cytosol. L-aspartate:L-glutamine amido-ligase (AMP-forming) (EC 6.3.5.4), encoded by QQR26618.1 or QQR27469.1.
- H2O + NADP + L-Glutamate <-> NADPH + NH3 + 2-Oxoglutarate + H+ in the cytosol. L-Glutamate:NADP+ oxidoreductase (deaminating) (EC 1.4.1.3, 1.4.1.4), encoded by QQR26621.1 or QQR26923.1 or QQR25791.1 or QQR26623.1 or QQR27507.1 or QQR27331.1.
- NADP + 2 L-Glutamate <-> NADPH + 2-Oxoglutarate + L-Glutamine + H+ in the cytosol. L-Glutamate:NADP+ oxidoreductase (transaminating) (EC 1.4.1.13), encoded by QQR25791.1 or QQR26623.1 or QQR27507.1 or QQR27331.1.
- H2O + L-Glutamine -> NH3 + L-Glutamate in the cytosol. L-Glutamine amidohydrolase (EC 3.5.1.2, 3.5.1.38, 6.3.5.4), encoded by QQR25984.1 or QQR25990.1 or QQR25983.1 or QQR25989.1 or QQR27158.1 or QQR27118.1.
- H2O + L-Asparagine -> NH3 + L-Aspartate in the cytosol. L-Asparagine amidohydrolase (EC 3.5.1.1, 3.5.1.38), encoded by QQR27212.1.
- ATP + NH3 + L-Aspartate -> PPi + AMP + 2 H+ + L-Asparagine in the cytosol. L-Aspartate:ammonia ligase (AMP-forming) (EC 6.3.1.1, 6.3.5.4), encoded by QQR26939.1.
- Citrulline + ATP + L-Aspartate -> PPi + AMP + 2 H+ + L-Argininosuccinate in the cytosol. L-Citrulline:L-aspartate ligase (AMP-forming) (EC 6.3.4.5), encoded by QQR26043.1.
- L-Argininosuccinate <-> L-Arginine + Fumarate in the cytosol. 2-(Nomega-L-arginino)succinate arginine-lyase (fumarate-forming) (EC 4.3.2.1), encoded by QQR26044.1.
- L-Aspartate <-> NH3 + Fumarate in the cytosol. L-Aspartate ammonia-lyase (EC 3.5.1.38, 4.3.1.1), encoded by QQR26629.1.

Subsystem: Alanine, aspartate and glutamate metabolism